657310.3 (emmamglass/PATHGENN): Limonene and pinene degradation
Organism: Enterococcus faecalis
7 reactions and 7 genes.
The model file names no subsystems; reactions are grouped by the subsystem or pathway that their identifiers have in BiGG, VMH, KEGG or MetaCyc, so a group may be only a fragment of its pathway.
Identifiers like lmoi:VV02_08280 are KEGG genes, often of other species, which seem to stand in for this genome's matching genes.

1. 4-isopropenyl-7-methyloxepan-2-one lactonohydrolase (rxn14136_c), EC 3.1.1.83
   (4S,7R)-4-Isopropenyl-7-methyl-2-oxo-oxepanone + H2O -> (3S)-6-Hydroxy-3-isopropenyl-heptanoate + H+  (cytosol)
   Genes: lmoi:VV02_08280 or amyc:CU254_15790 or msq:BKP64_01670 or lmoi:VV02_16325

2. limonene,NADPH:oxygen oxidoreductase (rxn16230_c), EC 1.14.13.107
   (+)-Limonene + NADPH + O2 + H+ -> Limonene oxide + H2O + NADP  (cytosol)
   Genes: rli:RLO149_c005640

3. (S)-limonene,NADH:oxygen oxidoreductase (rxn16222_c), EC 1.14.13.107
   Limonene + NADH + O2 + H+ -> (4S)-Limonene-1,2-epoxide + H2O + NAD  (cytosol)
   Genes: rli:RLO149_c005640

4. Limonene 1,2-Monooxygenase (rxn04264_c), EC 1.14.13.107
   NADH + O2 + H+ + (+)-Limonene -> H2O + NAD + Limonene oxide  (cytosol)
   Genes: rli:RLO149_c005640

5. (S)-limonene,NADPH:oxygen oxidoreductase (rxn16226_c), EC 1.14.13.107
   NADPH + O2 + H+ + Limonene -> H2O + NADP + (4S)-Limonene-1,2-epoxide  (cytosol)
   Genes: rli:RLO149_c005640

6. Perillyl-alcohol:NAD+ oxidoreductase (rxn02772_c), EC 1.1.1.144
   Perillyl alcohol + NAD <-> Perillaldehyde + NADH + H+  (cytosol)
   Genes: ag:AAC25032

7. Aldehyde:NAD+ oxidoreductase (rxn04234_c), EC 1.2.1.3
   Perillaldehyde + H2O + NAD <-> Perillic acid + NADH + 2 H+  (cytosol)
   Genes: ene:ENT_03190

Genes: lmoi:VV02_08280, amyc:CU254_15790, msq:BKP64_01670, lmoi:VV02_16325, ene:ENT_03190, rli:RLO149_c005640, ag:AAC25032